Sulfur cycle - Bradyrhizobium sp. BTAi1
KEGG pathway bbt01320
Organism: Bradyrhizobium sp. BTAi1 (Prokaryotes > Bacteria > Alphaproteobacteria > Bradyrhizobium)
Genes are placed on KEGG's reference pathway by orthology. The organism may not use every step.
Class: Pathway map

Assimilatory sulfate reduction, sulfate => H2S (module M00176, complete in this genome)
(1) Sulfate => Adenylyl sulfate. ATP + Sulfate <=> Diphosphate + Adenylyl sulfate (R00529, EC 2.7.7.4). Catalysed by bifunctional enzyme CysN/CysC: BBta_0327, cysNC (BBta_6984); sulfate adenylyltransferase subunit 2: BBta_0328, cysD (BBta_6983).
(2) Adenylyl sulfate => 3'-Phosphoadenylyl sulfate. ATP + Adenylyl sulfate <=> ADP + 3'-Phosphoadenylyl sulfate (R00509, EC 2.7.1.25). Catalysed by bifunctional enzyme CysN/CysC: BBta_0327, cysNC.
(3) 3'-Phosphoadenylyl sulfate => Sulfite. Thioredoxin + 3'-Phosphoadenylyl sulfate <=> Thioredoxin disulfide + Sulfite + Adenosine 3',5'-bisphosphate (R02021, EC 1.8.4.8). Catalysed by phosphoadenosine phosphosulfate reductase: cysH (BBta_6978).
(4) Sulfite => Hydrogen sulfide. Hydrogen sulfide + 3 NADP+ + 3 H2O <=> Sulfite + 3 NADPH + 3 H+ (R00858, EC 1.8.1.2). Catalysed by sulfite reductase (NADPH) flavoprotein alpha-component: BBta_4136; sulfite reductase (NADPH) hemoprotein beta-component: BBta_6980.

Further reactions
Thiosulfate => Sulfate. Thiosulfate + 5 H2O + 8 Ferricytochrome c <=> 2 Sulfate + 8 Ferrocytochrome c + 10 H+ (R10151). Catalysed by L-cysteine S-thiosulfotransferase: BBta_0694, BBta_2761, BBta_3674; L-cysteine S-thiosulfotransferase: BBta_0697, BBta_2764, BBta_3671; S-sulfosulfanyl-L-cysteine sulfohydrolase: BBta_0692, BBta_3675; sulfane dehydrogenase subunit SoxC: BBta_1894, BBta_3676, BBta_4886; sulfur-oxidizing protein SoxY: BBta_0696, BBta_2763, BBta_3672, BBta_5953; sulfur-oxidizing protein SoxZ: BBta_0695, BBta_2762, BBta_3673; S-disulfanyl-L-cysteine oxidoreductase SoxD: BBta_1895, BBta_3677, BBta_4887.
Hydrogen sulfide => Sulfur. Hydrogen sulfide + 2 Ferricytochrome c <=> Sulfur + 2 Ferrocytochrome c + 2 H+ (R09499, EC 1.8.2.3). Catalysed by sulfide dehydrogenase [flavocytochrome c] flavoprotein chain: BBta_2765.
Hydrogen sulfide => L-Cysteine. O-Acetyl-L-serine + Hydrogen sulfide <=> L-Cysteine + Acetate (R00897, EC 2.5.1.47). Catalysed by cysteine synthase: cysB (BBta_3927), BBta_4022, cysK (BBta_4360).

Modules complete in this genome
Cysteine biosynthesis, serine => cysteine (M00021)
Assimilatory sulfate reduction, sulfate => H2S (M00176)
Sulfur oxidation, SOX system, thiosulfate => sulfate (M00595)
